Gut microbiome atlas model msp_0555: Galactose metabolism
Organism: [Subdoligranulum] sp. CAG:314 & CIM:MAG 76 (metagenomic species pangenome msp_0555)
19 reactions.
The model file names no subsystems; reactions are grouped by the subsystem or pathway that their identifiers have in BiGG, VMH, KEGG or MetaCyc, so a group may be only a fragment of its pathway.

- UDP-glucose <=> UDP-galactose in the cytosol. UDPglucose 4-epimerase (EC 5.1.3.2), no gene assigned.
- UDP-glucose + D-Galactose 1-phosphate <=> UDP-galactose + Glucose-1-phosphate in the cytosol. UDPglucose:alpha-D-galactose-1-phosphate uridylyltransferase (EC 2.7.7.12), no gene assigned.
- H2O + Galactosylglycerol => Glycerol + Galactose in the cytosol. Galactosylglycerol galactohydrolase (EC 3.2.1.22), no gene assigned.
- H2O + Galactinol => Galactose + L-Inositol in the cytosol. 1-alpha-D-Galactosyl-myo-inositol galactohydrolase (EC 3.2.1.22), no gene assigned.
- H2O + Epimelibiose => Galactose + D-Mannose in the cytosol. Epimelibiose galactohydrolase (EC 3.2.1.22), no gene assigned.
- H2O + Melibiitol => Galactose + Sorbitol in the cytosol. Melibiitol galactohydrolase (EC 3.2.1.22), no gene assigned.
- ATP + D-Tagatose 6-phosphate => ADP + D-Tagatose 1,6-biphosphate in the cytosol. ATP:D-tagatose-6-phosphate 1-phosphotransferase (EC 2.7.1.11, 2.7.1.144, 2.7.1.145, 2.7.1.56), no gene assigned.
- D-Tagatose 1,6-biphosphate <=> Glycerone-phosphate + Glyceraldehyde3-phosphate in the cytosol. D-Tagatose 1,6-bisphosphate triosephosphate lyase (EC 4.1.2.40), no gene assigned.
- ITP + D-Tagatose 6-phosphate <=> IDP + D-Tagatose 1,6-biphosphate in the cytosol. ITP:D-Tagatose 6-phosphate 1-phosphotransferase (EC 2.7.1.11), no gene assigned.
- CTP + D-Tagatose 6-phosphate => CDP + D-Tagatose 1,6-biphosphate in the cytosol. CTP:D-Tagatose 6-phosphate 1-phosphotransferase (EC 2.7.1.11), no gene assigned.
- UTP + D-Tagatose 6-phosphate => UDP + D-Tagatose 1,6-biphosphate in the cytosol. UTP:D-Tagatose 6-phosphate 1-phosphotransferase (EC 2.7.1.11), no gene assigned.
- H2O + Stachyose => Galactose + Melitose in the cytosol. a-galactosidase (stachyose) (EC 3.2.1.22), no gene assigned.
- H2O + Melitose => Sucrose + Galactose in the cytosol. Raffinose galactohydrolase (EC 3.2.1.22), no gene assigned.
- H2O + Sucrose => D-Glucose + D-Fructose in the cytosol. alpha-D-Glucoside glucohydrolase (EC 3.2.1.20, 3.2.1.26, 3.2.1.48), no gene assigned.
- H2O + Melitose => D-Fructose + Melibiose in the cytosol. Raffinose fructohydrolase (EC 3.2.1.26), no gene assigned.
- H2O + Melibiose => D-Glucose + Galactose in the cytosol. alpha-D-Glucoside glucohydrolase (EC 3.2.1.20, 3.2.1.22), no gene assigned.
- H2O + Stachyose => D-Fructose + Manninotriose in the cytosol. Stachyose fructohydrolase (EC 3.2.1.26), no gene assigned.
- H2O + Manninotriose => Galactose + Melibiose in the cytosol. rxn03838 (EC 3.2.1.22), no gene assigned.
- H+ + N-Acetyl-D-chondrosamine + Protein N-pros-phosphohistidine => N-Acetyl-D-galactosamine 6-phosphate + Protein histidine in the cytosol. Protein-N(pai)-phosphohistidine:N-Acetyl-D-galactosamine (EC 2.7.1.69), no gene assigned.